AGORA 1.03 Bifidobacterium animalis lactis V9: Oxidative phosphorylation
Organism: Bifidobacterium animalis lactis V9
3 reactions and 2 genes.

1. cytochrome-c oxidase (2 protons)
   2 Ferrocytochrome C + 2 H+ + 0.5 O2 -> 2 Ferricytochrome c + H2O  (cytosol)
   Genes: 573236.5.peg.668

2. cytochrome-c oxidase (H+/e- = 2), EC 1.9.3.1
   2 Ferrocytochrome C [cytosol] + 6 H+ [cytosol] + 0.5 O2 [cytosol] -> 2 Ferricytochrome c [cytosol] + H2O [cytosol] + 4 H+ [extracellular space]
   Genes: 573236.5.peg.668

3. Inorganic Diphosphatase, EC 3.6.1.1
   H2O + Diphosphate -> H+ + 2 phosphate  (cytosol)
   Genes: 573236.5.peg.1465

Genes: 573236.5.peg.668, 573236.5.peg.1465